Cyanoamino acid metabolism in Mobiluncus curtisii (strain ATCC 43063 / DSM 2711 / V125)
Subsystem of Path2Models BMID000000140715, a genome-scale metabolic model of Mobiluncus curtisii (strain ATCC 43063 / DSM 2711 / V125). It holds 2 reactions and 2 genes.
The model assigns no subsystems; reactions are grouped by the KEGG pathway of their KEGG reaction, so a group may be only a fragment of its pathway. Arrows are two-way because the pipeline did not curate directions.

reaction | equation | compartment | EC | gene rule | PMID
5,10-Methylenetetrahydrofolate:glycine hydroxymethyltransferase | (6R)-5,10-methylenetetrahydrofolate + H2O + glycine <-> L-serine + (6S)-5,6,7,8-tetrahydrofolate | intracellular | 2.1.2.1 | glyA or MetaCyc_GH17_180_MONOMER | -
L-Asparagine amidohydrolase | NH4(+) + L-aspartate(1-) <-> L-asparagine zwitterion + H2O | intracellular | 3.5.1.1, 3.5.1.38, 3.5.5.4 | - | -

Genes: glyA, MetaCyc_GH17_180_MONOMER